Arginine and proline metabolism in Sarcina nov ERR171255
Subsystem of AGORA2 Sarcina nov ERR171255, a genome-scale metabolic model of Sarcina nov ERR171255, version 2.01. It holds 13 reactions and 14 genes.

reaction | equation | compartment | EC | gene rule | PMID
5-deoxyadenosine nuclosidase | 5-Deoxyadenosine + H2O => 5-deoxyribose + Adenine | cytosol | - | - | -
Adenosylmethionine Decarboxylase | S-Adenosyl-L-methionine + H+ => S-Adenosylmethioninamine + CO2 | cytosol | 4.1.1.50 | ERR171255.contigs.RAST.CDS.554 | -
Arginine deiminase | L-arginine + H2O => L-citrulline + Ammonium | cytosol | 3.5.3.6 | ERR171255.contigs.RAST.CDS.2066 | -
arginine decarboxylase | L-arginine + H+ => agmatinium(2+) + CO2 | cytosol | 4.1.1.19 | ERR171255.contigs.RAST.CDS.555 | -
agmatinase | agmatinium(2+) + H2O => Putrescine + Urea | cytosol | 3.5.3.11 | ERR171255.contigs.RAST.CDS.557 | -
Carbamate kinase | ATP + CO2 + Ammonium <=> ADP + Carbamoyl phosphate + 2 H+ | cytosol | 2.7.2.2 | ERR171255.contigs.RAST.CDS.2063 | -
L-Erythro-4-Hydroxyglutamate:2-Oxoglutarate Aminotransferase | 2-Oxoglutarate + erythro-4-hydroxy-L-glutamate(1-) => 4-hydroxy-2-oxoglutarate(2-) + L-glutamate | cytosol | 2.6.1.1 | ERR171255.contigs.RAST.CDS.2379 or ERR171255.contigs.RAST.CDS.1290 or ERR171255.contigs.RAST.CDS.2661 | -
2-dehydro-3-deoxy-phosphogluconate aldolase | 4-hydroxy-2-oxoglutarate(2-) <=> glyoxylate + Pyruvate | cytosol | 4.1.2.14 | ERR171255.contigs.RAST.CDS.2085 and ERR171255.contigs.RAST.CDS.2085 | -
glutamate 5-kinase | ATP + L-glutamate => ADP + L-Glutamate 5-phosphate | cytosol | 2.7.2.11 | ERR171255.contigs.RAST.CDS.822 | -
Glutamate-5-semialdehyde dehydrogenase, reversible | L-Glutamate 5-phosphate + H+ + NADPH <=> L-Glutamate 5-semialdehyde + NADP+ + phosphate | cytosol | 1.2.1.41 | ERR171255.contigs.RAST.CDS.823 | -
methylthioadenosine nucleosidase | 5-Methylthioadenosine + H2O => 5-Methylthio-D-ribose + Adenine | cytosol | 3.2.2.16 | (ERR171255.contigs.RAST.CDS.420 or ERR171255.contigs.RAST.CDS.1988) and (ERR171255.contigs.RAST.CDS.420 or ERR171255.contigs.RAST.CDS.1988) | -
L-ProlineNADP+ 5-oxidoreductase | NADP+ + L-proline <=> 1-Pyrroline-5-carboxylate + 2 H+ + NADPH | cytosol | 1.5.1.2 | ERR171255.contigs.RAST.CDS.193 | -
L-ProlineNAD+ 5-Oxidoreductase | NAD+ + L-proline => 1-Pyrroline-5-carboxylate + 2 H+ + NADH | cytosol | 1.5.1.2, 1.5.99.8 | ERR171255.contigs.RAST.CDS.193 | -

Genes: ERR171255.contigs.RAST.CDS.554, ERR171255.contigs.RAST.CDS.557, ERR171255.contigs.RAST.CDS.2066, ERR171255.contigs.RAST.CDS.555, ERR171255.contigs.RAST.CDS.2063, ERR171255.contigs.RAST.CDS.2085, ERR171255.contigs.RAST.CDS.2379, ERR171255.contigs.RAST.CDS.1290, ERR171255.contigs.RAST.CDS.2661, ERR171255.contigs.RAST.CDS.823, ERR171255.contigs.RAST.CDS.822, ERR171255.contigs.RAST.CDS.420, ERR171255.contigs.RAST.CDS.1988, ERR171255.contigs.RAST.CDS.193